Reactions with no subsystem in Methylobacterium radiotolerans (strain ATCC 27329 / DSM 1819 / JCM 2831) (part 1 of 6)
Subsystem of Path2Models BMID000000140767, a genome-scale metabolic model of Methylobacterium radiotolerans (strain ATCC 27329 / DSM 1819 / JCM 2831). It holds 824 reactions and 763 genes.

1. R05062, EC 1.1.2.8, 1.1.99.8
   prop-2-ynal + pyrroloquinoline quinol(3-) <-> prop-2-yn-1-ol + pyrroloquinoline quinone  (intracellular)
   Genes: MRAD2831_RS43945 [Mrad2831_2409]

2. Cystathionine L-homocysteine-lyase (deaminating), EC 4.4.1.8
   H2O + cystathionine <-> homocysteine zwitterion + NH4(+) + pyruvate  (intracellular)
   Genes: metC [Mrad2831_2165]

3. Cyanate aminohydrolase, EC 4.2.1.104
   H(+) + 2 CO(2) + NH4(+) <-> 3 H(+) + isocyanic acid + bicarbonate  (intracellular)
   Genes: MetaCyc_GJB5_4595_MONOMER

4. biotin-carboxyl-carrier-protein:carbon-dioxide ligase (ADP-forming), EC 6.3.4.14
   ATP + bicarbonate + Holo-[carboxylase] <-> Carboxybiotin-carboxyl-carrier protein + ADP + phosphate  (intracellular)
   Genes: accC [Mrad2831_2705] or MRAD2831_RS41200 [Mrad2831_1862] or accB [Mrad2831_2704] or accD [Mrad2831_3381]

5. Acetyl-CoA:carbon-dioxide ligase (ADP-forming), EC 6.4.1.2
   acetyl-CoA(4-) + Carboxybiotin-carboxyl-carrier protein <-> malonyl-CoA(5-) + Holo-[carboxylase]  (intracellular)
   Genes: MRAD2831_RS41200 [Mrad2831_1862] or accB [Mrad2831_2704] or accC [Mrad2831_2705] or accD [Mrad2831_3381]

6. MNXR61852_i, EC 6.4.1.2
   H(+) + ADP + phosphate + malonyl-CoA <-> acetyl-CoA(4-) + ATP + bicarbonate  (intracellular)
   Genes: MetaCyc_GJB5_2737_MONOMER or MetaCyc_GJB5_2738_MONOMER or MetaCyc_GJB5_1881_MONOMER

7. R07641, EC 6.3.4.16, 6.3.5.5
   2 H(+) + carbamoyl phosphate(2-) + 2 ADP + phosphate <-> NH4(+) + 2 ATP + bicarbonate  (intracellular)
   Genes: MetaCyc_GJB5_570_MONOMER or MetaCyc_GJB5_573_MONOMER or MetaCyc_GJB5_2783_MONOMER

8. MNXR20175_i, EC 6.3.4.14
   H(+) + a carboxylated-biotinylated [BCCP dimer] + ADP + phosphate <-> ATP + bicarbonate + a biotinylated [BCCP dimer]  (intracellular)
   Genes: MetaCyc_GJB5_2738_MONOMER

9. MNXR61460_i, EC 1.2.1.27
   H(+) + NADH(2-) + bicarbonate + propanoyl-CoA <-> CoA + H2O + 2-methyl-3-oxopropanoate + NAD(+)  (intracellular)
   Genes: MetaCyc_GJB5_3828_MONOMER

10. 2-Propyn-1-al:NAD+ oxidoreductase, EC 1.2.1.3
   H2O + prop-2-ynal + NAD(+) <-> 2 H(+) + NADH(2-) + propynoate  (intracellular)
   Genes: adh [Mrad2831_0149] or MRAD2831_RS48120 [Mrad2831_3253]

11. pyruvate:NAD+ 2-oxidoreductase (CoA-acetylating), EC 1.2.1.-, 1.2.1.51, 1.2.4.1, 1.8.1.4, 2.3.1.12
   CoA + pyruvate + NAD(+) <-> NADH(2-) + CO(2) + acetyl-CoA(4-)  (intracellular)
   Genes: lpdA [Mrad2831_0926] or pdhA [Mrad2831_0988] or MRAD2831_RS36920 [Mrad2831_0989] or MRAD2831_RS36935 [Mrad2831_0992] or lpdA [Mrad2831_0994] or MRAD2831_RS50455 [Mrad2831_3724] or lpdA [Mrad2831_5611] or MRAD2831_RS59710 [Mrad2831_5612] or mdeB [Mrad2831_5613] or MetaCyc_GJB5_996_MONOMER

12. Tetrahydrosarcinapterin + Acetyl-CoA <=> 5-Methyl-H4SPT + CoA + CO, EC 2.3.1.-
   5,6,7,8-tetrahydrosarcinapterin + acetyl-CoA(4-) <-> 5-methyltetrahydrosarcinapterin(4-) + CoA + carbon monoxide(1+)  (intracellular)
   Genes: MRAD2831_RS60755 [Mrad2831_5830] or MRAD2831_RS60760 [Mrad2831_5831] or MRAD2831_RS60765 [Mrad2831_5832] or MRAD2831_RS60875 [Mrad2831_5854] or MRAD2831_RS60880 [Mrad2831_5855]

13. MNXR63875_i, EC 6.4.1.2
   a biotinylated [BCCP dimer] + malonyl-CoA <-> a carboxylated-biotinylated [BCCP dimer] + acetyl-CoA(4-)  (intracellular)
   Genes: MetaCyc_GJB5_1881_MONOMER

14. MNXR63000_i
   H(+) + CoA + H2O + N-acetylglutaminylglutamine <-> acetyl-CoA(4-) + 2 L-glutamine zwitterion  (intracellular)

15. Acetyl-CoA:chloramphenicol O3-acetyltransferase, EC 2.3.1.28
   CoA + chloramphenicol 3-acetate <-> acetyl-CoA(4-) + chloramphenicol  (intracellular)
   Genes: MetaCyc_GJB5_502_MONOMER

16. acetyl-CoA:acetoin O-acetyltransferase, EC 2.3.1.190
   H(+) + NADH(2-) + acetyl-CoA(4-) + acetaldehyde <-> CoA + acetoin + NAD(+)  (intracellular)

17. 2-Oxoglutarate dehydrogenase complex, EC 1.2.1.52, 1.2.4.2, 1.8.1.4, 2.3.1.61
   CoA + 2-oxoglutarate + NAD(+) <-> NADH(2-) + CO(2) + succinyl-CoA(5-)  (intracellular)
   Genes: MRAD2831_RS36580 [Mrad2831_0922] or odhB [Mrad2831_0924] or lpdA [Mrad2831_0926] or lpdA [Mrad2831_0994] or MRAD2831_RS50455 [Mrad2831_3724] or lpdA [Mrad2831_5611]

18. 2-oxoglutarate:[dihydrolipoyllysine-residue succinyltransferase]-lipoyllysine 2-oxidoreductase (decarboxylating, acceptor-succinylating), EC 1.2.4.2
   2 H(+) + 2-oxoglutarate + Enzyme N6-(lipoyl)lysine <-> CO(2) + [Dihydrolipoyllysine-residue succinyltransferase] S-succinyldihydrolipoyllysine  (intracellular)
   Genes: MRAD2831_RS36580 [Mrad2831_0922] or odhB [Mrad2831_0924] or lpdA [Mrad2831_0926] or lpdA [Mrad2831_0994] or MRAD2831_RS50455 [Mrad2831_3724] or lpdA [Mrad2831_5611]

19. R09094
   H(+) + formate <-> CO(2) + H2  (intracellular)
   Genes: MRAD2831_RS37430 [Mrad2831_1090] or fdxH [Mrad2831_1091] or fdnG [Mrad2831_1092] or Mrad2831_1093 or MRAD2831_RS47890 [Mrad2831_3203] or fdh3B [Mrad2831_3204] or MRAD2831_RS47900 [Mrad2831_3205] or MRAD2831_RS56690 [Mrad2831_4996] or MRAD2831_RS56695 [Mrad2831_4997] or fdhF [Mrad2831_4998] or MRAD2831_RS56705 [Mrad2831_4999] or fdhF [Mrad2831_6171]

20. RXN-13158.c, EC 1.1.1.85
   NAD(+) + (2R,3S)-3-isopropylmalate(2-) <-> NADH(2-) + CO(2) + 4-methyl-2-oxopentanoate  (intracellular)
   Genes: leuB [Mrad2831_2669] or MetaCyc_GJB5_2702_MONOMER

21. cyanuric acid amidohydrolase, EC 3.5.2.15
   CO(2) + biuret <-> cyanuric acid + H2O  (intracellular)
   Genes: MetaCyc_GJB5_4834_MONOMER

22. MNXR58298_i, EC 1.2.99.2
   H2O + carbon monoxide + an oxidized electron acceptor <-> CO(2) + AH2  (intracellular)
   Genes: MetaCyc_GJB5_5932_MONOMER or MetaCyc_GJB5_4781_MONOMER

23. succinate:acceptor oxidoreductase, EC 1.3.99.1
   AH2 + fumarate(2-) <-> succinate(2-) + an oxidized electron acceptor  (intracellular)
   Genes: sdhC [Mrad2831_0457] or sdhD [Mrad2831_0458] or sdhA [Mrad2831_0459] or MRAD2831_RS34285 [Mrad2831_0460] or MRAD2831_RS61520 [Mrad2831_5984] or MRAD2831_RS61535 [Mrad2831_5987] or MRAD2831_RS61540 [Mrad2831_5988] or MRAD2831_RS61545 [Mrad2831_5989] or MetaCyc_GJB5_6060_MONOMER or MetaCyc_GJB5_6062_MONOMER

24. MNXR62000_i
   pyruvate + AH2 <-> (S)-lactate + an oxidized electron acceptor  (intracellular)
   Genes: MetaCyc_GJB5_6049_MONOMER or MetaCyc_GJB5_3097_MONOMER

25. NADPH:acceptor oxidoreductase, EC 1.6.99.1, 1.6.99.6
   H(+) + NADPH + an oxidized electron acceptor <-> AH2 + NADP(+)  (intracellular)
   Genes: MetaCyc_GJB5_4525_MONOMER

26. NADH:acceptor oxidoreductase, EC 1.6.99.3, 1.6.99.5
   H(+) + NADH(2-) + an oxidized electron acceptor <-> AH2 + NAD(+)  (intracellular)
   Genes: MetaCyc_GJB5_2072_MONOMER or MetaCyc_GJB5_2070_MONOMER or MetaCyc_GJB5_2077_MONOMER or MetaCyc_GJB5_686_MONOMER or MetaCyc_GJB5_2066_MONOMER or MetaCyc_GJB5_2067_MONOMER or MetaCyc_GJB5_2071_MONOMER or MetaCyc_GJB5_2074_MONOMER or MetaCyc_GJB5_2075_MONOMER or MetaCyc_GJB5_2076_MONOMER or MetaCyc_GJB5_2078_MONOMER or MetaCyc_GJB5_5055_MONOMER

27. D-Gluconate:acceptor 2-oxidoreductase, EC 1.1.99.3
   AH2 + 2-dehydro-D-gluconate <-> D-gluconate + an oxidized electron acceptor  (intracellular)
   Genes: MetaCyc_GJB5_6275_MONOMER or MetaCyc_GJB5_668_MONOMER or MetaCyc_GJB5_1876_MONOMER

28. MNXR62038_i, EC 1.1.99.-
   chloroacetaldehyde + AH2 <-> 2-chloroethanol + an oxidized electron acceptor  (intracellular)
   Genes: MetaCyc_GJB5_511_MONOMER or MetaCyc_GJB5_1951_MONOMER or MetaCyc_GJB5_2438_MONOMER or MetaCyc_GJB5_4256_MONOMER or MetaCyc_GJB5_4259_MONOMER

29. MNXR62777_i, EC 1.3.99.-
   H(+) + AH2 + N-methylmyosmine <-> (S)-nicotine + an oxidized electron acceptor  (intracellular)

30. MNXR62780_i
   H2O + an oxidized electron acceptor + 4-oxo-4-(pyridin-3-yl)butanoate <-> AH2 + 4-(6-hydroxypyridin-3-yl)-4-oxobutanoate  (intracellular)

31. ammonia monooxygenase, EC 1.14.99.39
   H2O + hydroxylamine + an oxidized electron acceptor <-> NH4(+) + AH2 + dioxygen  (intracellular)

32. (R)-2-hydroxy-acid:acceptor 2-oxidoreductase, EC 1.1.99.6
   pyruvate + AH2 <-> (R)-lactate + an oxidized electron acceptor  (intracellular)
   Genes: MetaCyc_GJB5_6050_MONOMER

33. AMP,sulfite:acceptor oxidoreductase (adenosine-5'-phosphosulfate-forming), EC 1.8.99.2
   2 H(+) + AMP + HSO(3)(-) + an oxidized electron acceptor <-> AH2 + adenosine 5'-phosphosulfate  (intracellular)
   Genes: MetaCyc_GJB5_1805_MONOMER

34. MNXR63946_i
   H(+) + H2O + (Z)-3-aminoacrylate + an oxidized electron acceptor <-> AH2 + (Z)-3-aminoperacrylic acid  (intracellular)
   Genes: MetaCyc_GJB5_1600_MONOMER

35. MNXR62055_i, EC 1.14.-.-
   H2O + 3-demethylubiquinol-8 + an oxidized electron acceptor <-> 5-methoxy-2-methyl-3-octaprenylhydroquinone + AH2 + dioxygen  (intracellular)

36. MNXR36762_i, EC 2.1.1.201
   H(+) + 5-methoxy-2-methyl-3-octaprenylhydroquinone + S-adenosyl-L-homocysteine <-> S-adenosyl-L-methionine + 6-methoxy-2-octaprenylhydroquinone  (intracellular)
   Genes: MetaCyc_GJB5_2703_MONOMER

37. MNXR36761_i, EC 1.14.13.-
   H2O + NADP(+) + 6-methoxy-2-octaprenylhydroquinone <-> H(+) + 2-methoxy-6-(all-trans-octaprenyl)phenol + dioxygen + NADPH  (intracellular)
   Genes: MetaCyc_GJB5_3672_MONOMER

38. alkane,reduced-flavoprotein:oxygen oxidoreductase (RH-hydroxylating), EC 1.14.14.1
   H2O + an oxidized flavoprotein + a primary alcohol <-> a reduced flavoprotein + A + dioxygen  (intracellular)
   Genes: MetaCyc_GJB5_6032_MONOMER or MetaCyc_GJB5_1846_MONOMER or MetaCyc_GJB5_2120_MONOMER or MetaCyc_GJB5_3409_MONOMER or MetaCyc_GJB5_3925_MONOMER or MetaCyc_GJB5_4261_MONOMER or MetaCyc_GJB5_4578_MONOMER

39. MNXR61712_i, EC 3.2.1.52
   an N-acetyl-β-D-hexosaminide + H2O <-> an N-acetyl-β-D-hexosamine + A  (intracellular)
   Genes: MetaCyc_GJB5_2798_MONOMER

40. MNXR61703_i, EC 3.2.1.25
   H2O + beta-D-mannoside <-> beta-D-mannose + A  (intracellular)
   Genes: MetaCyc_GJB5_190_MONOMER

41. superoxide:superoxide oxidoreductase, EC 1.15.1.1
   2 H(+) + 2 superoxide <-> hydrogen peroxide + dioxygen  (intracellular)
   Genes: MetaCyc_GJB5_4553_MONOMER

42. magnesium-protoporphyrin IX monomethyl ester (oxidative) cyclase, EC 1.14.13.81
   5 H2O + 3 NADP(+) + divinyl protochlorophyllide a <-> 3 H(+) + 3 dioxygen + 3 NADPH + magnesium-protoporphyrin IX 13-monomethyl ester  (intracellular)
   Genes: MetaCyc_GJB5_1857_MONOMER

43. MNXR52397_i, EC 1.14.13.-
   H2O + NADPH + magnesium-protoporphyrin IX 13-monomethyl ester <-> 3 H(+) + NADP(+) + 131-hydroxy-magnesium-protoporphyrin IX 13-monomethyl ester  (intracellular)

44. MNXR37827_i, EC 1.14.13.-
   3 H(+) + NADP(+) + 131-oxo-magnesium-protoporphyrin IX 13-monomethyl ester <-> NADPH + 131-hydroxy-magnesium-protoporphyrin IX 13-monomethyl ester  (intracellular)

45. MNXR1262_i
   H(+) + cobalt-precorrin-6A + NADPH <-> cobalt-precorrin-6B + NADP(+)  (intracellular)

46. MNXR17541_i, EC 2.1.1.-
   H(+) + S-adenosyl-L-homocysteine + cobalt-precorrin-7 <-> S-adenosyl-L-methionine + cobalt-precorrin-6B  (intracellular)
   Genes: MetaCyc_GJB5_3157_MONOMER

47. MNXR19361_i, EC 2.1.1.77
   H(+) + S-adenosyl-L-homocysteine + a protein L-β-isoaspartate α-methyl ester <-> S-adenosyl-L-methionine + a [protein]-L-β-isoaspartate  (intracellular)
   Genes: MetaCyc_GJB5_5512_MONOMER or MetaCyc_GJB5_2302_MONOMER

48. MNXR9219_i, EC 2.1.1.196
   2 H(+) + S-adenosyl-L-methionine + cobalt-precorrin-7 <-> CO(2) + S-adenosyl-L-homocysteine + cobalt-precorrin-8x  (intracellular)
   Genes: MetaCyc_GJB5_3157_MONOMER

49. MNXR37818_i
   cobalt-precorrin-8x <-> cobyrinate  (intracellular)
   Genes: MetaCyc_GJB5_3153_MONOMER

50. MNXR63614_i, EC 6.3.5.11
   2 H2O + 2 ATP + 2 L-glutamine zwitterion + cobyrinate <-> 3 H(+) + 2 ADP + 2 L-glutamate + 2 phosphate + cob(II)yrinic acid a,c diamide(4-)  (intracellular)
   Genes: MetaCyc_GJB5_6623_MONOMER or MetaCyc_GJB5_6586_MONOMER or MetaCyc_GJB5_6537_MONOMER or MetaCyc_GJB5_6499_MONOMER or MetaCyc_GJB5_6440_MONOMER or MetaCyc_GJB5_6420_MONOMER or MetaCyc_GJB5_1516_MONOMER or MetaCyc_GJB5_3160_MONOMER or MetaCyc_GJB5_4141_MONOMER or MetaCyc_GJB5_4538_MONOMER

51. MNXR62101_i, EC 1.16.8.1
   3 H(+) + flavin mononucleotide + 2 cob(I)yrinate a,c-diamide <-> FMNH2 + 2 cob(II)yrinic acid a,c diamide(4-)  (intracellular)
   Genes: MetaCyc_GJB5_1029_MONOMER

52. MNXR23444_i, EC 1.14.99.40
   H(+) + NADH(2-) + FMNH2 + dioxygen <-> 5,6-dimethylbenzimidazole + D-erythrose 4-phosphate(2-) + unknown + NAD(+)  (intracellular)
   Genes: MetaCyc_GJB5_1029_MONOMER

53. L-Histidinol:NAD+ oxidoreductase, EC 1.1.1.23
   3 H(+) + 2 NADH(2-) + L-histidine zwitterion <-> L-histidinol(1+) + H2O + 2 NAD(+)  (intracellular)
   Genes: hisD [Mrad2831_3512] or MetaCyc_GJB5_3555_MONOMER

54. 4-(phosphonooxy)threonine:NAD oxidoreductase, EC 1.1.1.262
   NADH(2-) + 3-ammonio-2-oxopropyl phosphate(1-) + CO(2) <-> 4-(phosphonooxy)-L-threonine + NAD(+)  (intracellular)
   Genes: MetaCyc_GJB5_556_MONOMER or MetaCyc_GJB5_4699_MONOMER

55. MNXR62107_i, EC 1.8.1.-
   H2O + NAD(+) + a primary alcohol <-> H(+) + NADH(2-) + alkyl hydroperoxide  (intracellular)
   Genes: MetaCyc_GJB5_154_MONOMER or MetaCyc_GJB5_967_MONOMER or MetaCyc_GJB5_1827_MONOMER or MetaCyc_GJB5_2590_MONOMER or MetaCyc_GJB5_4502_MONOMER

56. MNXR23934_i, EC 1.3.1.9
   H(+) + NADH(2-) + a trans-octadec-2-enoyl-[acp] <-> a stearoyl-[acp] + NAD(+)  (intracellular)

57. MNXR63775_i, EC 3.1.2.14
   H2O + a stearoyl-[acp] <-> H(+) + stearate + holo-[acyl-carrier protein]  (intracellular)

58. acyl-ACP:sn-glycerol-3-phosphate 1-O-acyltransferase, EC 2.3.1.15
   sn-glycerol 3-phosphate(2-) + acyl-[acyl-carrier protein] <-> 1-acyl-sn-glycerol 3-phosphate + holo-[acyl-carrier protein]  (intracellular)

59. acyl-ACP:1-acyl-sn-glycerol-3-phosphate 2-O-acyltransferase, EC 2.3.1.51
   a 1,2-diacylglycerol-3-phosphate + holo-[acyl-carrier protein] <-> 1-acyl-sn-glycerol 3-phosphate + acyl-[acyl-carrier protein]  (intracellular)

60. RXN-13835
   acyl-[acyl-carrier protein] + a reduced flavodoxin + dioxygen <-> a 7-hydroxy-long-chain acyl-[acp]: + an oxidized flavodoxin + H2O  (intracellular)

61. MNXR24366_i
   H2O + dGTP(3-) + an oxidized flavodoxin <-> a reduced flavodoxin + GTP  (intracellular)

62. RXN-13837
   7-oxoheptanoyl-[acyl-carrier-protein]: + an oxidized flavodoxin + H2O <-> a pimelyl-[acp] + a reduced flavodoxin + H(+)  (intracellular)

63. MNXR21513_i, EC 3.1.1.85
   H(+) + a pimelyl-[acp] + methanol <-> a pimelyl-[acp] methyl ester + H2O  (intracellular)

64. MNXR21512_i, EC 1.3.1.10
   H(+) + an enoylpimelyl-[acp] methyl ester + NADPH <-> a pimelyl-[acp] methyl ester + NADP(+)  (intracellular)

65. RXN-14050
   1-pyrroline-3-hydroxy-5-carboxylate + NADP(+) + 2 H2O <-> NADPH + H(+) + 4-hydroxy-L-glutamate: C5H8NO5  (intracellular)
   Genes: MetaCyc_GJB5_3092_MONOMER

66. hexadecanal:NADP+ delta2-oxidoreductase, EC 1.3.1.27
   H(+) + trans-hexadec-2-enal + NADPH <-> NADP(+) + hexadecanal  (intracellular)
   Genes: MetaCyc_GJB5_799_MONOMER

67. n-alkanal:NADP+ 2-oxidoreductase, EC 1.3.1.74
   H(+) + a 2-alkenal + NADPH <-> an n-alkanal + NADP(+)  (intracellular)
   Genes: MetaCyc_GJB5_799_MONOMER

68. RXN-13991
   a 7,8-dihydroxy-long-chain acyl-[acp]: + dioxygen + a reduced flavodoxin <-> 7-oxoheptanoyl-[acyl-carrier-protein]: + an n-alkanal + 2 H2O + an oxidized flavodoxin  (intracellular)

69. RXN-13834
   acyl-[acyl-carrier protein] + 2 a reduced flavodoxin + 3 dioxygen <-> a pimelyl-[acp] + an n-alkanal + 2 an oxidized flavodoxin + 3 H2O + H(+)  (intracellular)

70. MNXR37414_i, EC 2.3.1.47
   H(+) + a pimelyl-[acp] + L-alanine zwitterion <-> 8-amino-7-oxononanoic acid zwitterion + CO(2) + holo-[acyl-carrier protein]  (intracellular)
   Genes: MetaCyc_GJB5_872_MONOMER or MetaCyc_GJB5_958_MONOMER

71. MNXR37888_i, EC 3.1.2.14
   H2O + a palmitoleoyl-[acp] <-> H(+) + holo-[acyl-carrier protein] + palmitoleate  (intracellular)

72. MNXR36778_i, EC 2.3.1.179
   a 3-oxo-cis-vaccenoyl-[acp] + CO(2) + holo-[acyl-carrier protein] <-> a palmitoleoyl-[acp] + a malonyl-[acp]  (intracellular)

73. MNXR20971_i, EC 1.3.1.10
   H(+) + a trans-Δ3-cis-Δ9-hexadecenoyl-[acp] + NADPH <-> NADP(+) + a palmitoleoyl-[acp]  (intracellular)

74. MNXR37224_i, EC 2.3.1.-
   (KDO)2-(palmitoleoyl)-lipid IVA + holo-[acyl-carrier protein] <-> a palmitoleoyl-[acp] + (KDO)2-lipid IVA  (intracellular)

75. MNXR20967_i, EC 1.3.1.10
   H(+) + a trans-Δ3-cis-Δ7-tetradecenoyl-[acp] + NADPH <-> a cis-Δ7-tetradecenoyl-[acp] + NADP(+)  (intracellular)

76. MNXR37316_i, EC 2.3.1.41
   a 3-oxo-cis-Δ9-hexadecenoyl-[acp] + CO(2) + holo-[acyl-carrier protein] <-> a cis-Δ7-tetradecenoyl-[acp] + a malonyl-[acp]  (intracellular)
   Genes: MetaCyc_GJB5_1206_MONOMER or MetaCyc_GJB5_4013_MONOMER

77. MNXR37790_i
   a 3-oxo-petroslinoyl-[acp] + CO(2) + holo-[acyl-carrier protein] <-> a Δ4-hexadecenoyl-[acp] + a malonyl-[acp]  (intracellular)

78. MNXR19386_i, EC 2.3.1.180
   CoA + CO(2) + an acetoacetyl-[acp] <-> acetyl-CoA(4-) + a malonyl-[acp]  (intracellular)
   Genes: MetaCyc_GJB5_2717_MONOMER

79. MNXR37931_i
   a cis-Δ3-decenoyl-[acp] + a malonyl-[acp] <-> a 3-oxo-cis-Δ5-dodecenoyl-[acp] + CO(2) + holo-[acyl-carrier protein]  (intracellular)
   Genes: MetaCyc_GJB5_1918_MONOMER or MetaCyc_GJB5_2717_MONOMER

80. MNXR24130_i, EC 1.1.1.100
   H(+) + a 3-oxo-cis-Δ5-dodecenoyl-[acp] + NADPH <-> a 3R-hydroxy cis Δ5-dodecenoyl-[acp] + NADP(+)  (intracellular)
   Genes: MetaCyc_GJB5_1916_MONOMER

81. MNXR24131_i, EC 4.2.1.59
   a trans-Δ3-cis-Δ5-dodecenoyl-[acp] + H2O <-> a 3R-hydroxy cis Δ5-dodecenoyl-[acp]  (intracellular)

82. MNXR20331_i, EC 1.3.1.10
   H(+) + a trans-2-enoyl-[acyl-carrier protein] + NADPH <-> NADP(+) + a 2,3,4-saturated fatty acyl-[acp]  (intracellular)

83. MNXR20330_i, EC 1.3.1.9
   H(+) + NADH(2-) + a trans-2-enoyl-[acyl-carrier protein] <-> a 2,3,4-saturated fatty acyl-[acp] + NAD(+)  (intracellular)

84. MNXR36837_i, EC 2.3.1.41
   CO(2) + a 3-oxoacyl-[acp] + holo-[acyl-carrier protein] <-> a 2,3,4-saturated fatty acyl-[acp] + a malonyl-[acp]  (intracellular)
   Genes: MetaCyc_GJB5_2717_MONOMER or MetaCyc_GJB5_3106_MONOMER or MetaCyc_GJB5_5079_MONOMER or MetaCyc_GJB5_1206_MONOMER or MetaCyc_GJB5_4013_MONOMER

85. MNXR37884_i, EC 2.3.1.41
   CO(2) + a 3-oxo-myristoyl-[acp] + holo-[acyl-carrier protein] <-> a dodecanoyl-[acp] + a malonyl-[acp]  (intracellular)
   Genes: MetaCyc_GJB5_1206_MONOMER or MetaCyc_GJB5_4013_MONOMER

86. MNXR37881_i, EC 2.3.1.41
   CO(2) + a 3-oxo-octanoyl-[acp] + holo-[acyl-carrier protein] <-> a malonyl-[acp] + a hexanoyl-[acp]  (intracellular)
   Genes: MetaCyc_GJB5_1206_MONOMER or MetaCyc_GJB5_4013_MONOMER

87. MNXR24531_i, EC 2.3.1.41
   CoA + CO(2) + a 3-oxo-behenoyl-[acp] <-> icosanoyl-CoA(4-) + a malonyl-[acp]  (intracellular)
   Genes: MetaCyc_GJB5_959_MONOMER or MetaCyc_GJB5_1918_MONOMER or MetaCyc_GJB5_2717_MONOMER or MetaCyc_GJB5_1206_MONOMER or MetaCyc_GJB5_4013_MONOMER

88. MNXR37882_i, EC 2.3.1.41
   CO(2) + a 3-oxo-decanoyl-[acp] + holo-[acyl-carrier protein] <-> an octanoyl-[acp] + a malonyl-[acp]  (intracellular)
   Genes: MetaCyc_GJB5_1206_MONOMER or MetaCyc_GJB5_4013_MONOMER

89. MNXR63989_i, EC 2.3.1.181
   an octanoyl-[acp] + lipoylprotein <-> a [lipoyl-carrier protein] N6-octanoyl-L-lysine + holo-[acyl-carrier protein]  (intracellular)
   Genes: MetaCyc_GJB5_3848_MONOMER

90. MNXR63877_i
   ATP + octanoate + lipoylprotein <-> diphosphate(3-) + AMP + a [lipoyl-carrier protein] N6-octanoyl-L-lysine  (intracellular)

91. MNXR63990_i, EC 2.8.1.8
   2 5'-deoxyadenosine + 2 L-methionine zwitterion + a [lipoyl-carrier protein] N6-lipoyl-L-lysine <-> 2 S-adenosyl-L-methionine + a [lipoyl-carrier protein] N6-octanoyl-L-lysine + 2 hydrogen sulfide  (intracellular)
   Genes: MetaCyc_GJB5_2198_MONOMER

92. MNXR9218_i, EC 2.1.1.195
   2 H(+) + S-adenosyl-L-homocysteine + cobalt-precorrin-6A <-> S-adenosyl-L-methionine + cobalt-precorrin-5B  (intracellular)

93. MNXR9226_i, EC 3.7.1.12
   H2O + cobalt-precorrin-5A <-> H(+) + cobalt-precorrin-5B + acetaldehyde  (intracellular)

94. MNXR1047_i, EC 1.11.1.6
   2 H2O + acetaldehyde <-> hydrogen peroxide + ethanol  (intracellular)
   Genes: MetaCyc_GJB5_6168_MONOMER or MetaCyc_GJB5_6169_MONOMER or MetaCyc_GJB5_4888_MONOMER or MetaCyc_GJB5_636_MONOMER or MetaCyc_GJB5_2096_MONOMER

95. MNXR23435_i, EC 3.1.3.1
   ethanol + phosphate <-> ethyl phosphate(2-) + H2O  (intracellular)
   Genes: MetaCyc_GJB5_4693_MONOMER

96. MNXR62271_i, EC 1.1.5.5
   ethanol + L-glutamine residue <-> an ubiquinol + acetaldehyde  (intracellular)
   Genes: MetaCyc_GJB5_5892_MONOMER or MetaCyc_GJB5_6319_MONOMER or MetaCyc_GJB5_6326_MONOMER or MetaCyc_GJB5_340_MONOMER or MetaCyc_GJB5_1435_MONOMER or MetaCyc_GJB5_1662_MONOMER or MetaCyc_GJB5_2043_MONOMER or MetaCyc_GJB5_3103_MONOMER or MetaCyc_GJB5_3577_MONOMER or MetaCyc_GJB5_3779_MONOMER or MetaCyc_GJB5_3926_MONOMER

97. MNXR61449_i, EC 1.10.2.2
   2 a reduced c-type cytochrome + L-glutamine residue <-> an ubiquinol + 2 ferricytochrome c  (intracellular)
   Genes: MetaCyc_GJB5_466_MONOMER

98. MNXR61961_i, EC 1.1.5.2
   beta-D-glucose + L-glutamine residue <-> an ubiquinol + D-glucono-1,5-lactone  (intracellular)
   Genes: MetaCyc_GJB5_259_MONOMER

99. MNXR61470_i, EC 1.5.5.1
   a reduced electron-transfer flavoprotein + L-glutamine residue <-> an ubiquinol + an oxidized electron-transfer flavoprotein  (intracellular)
   Genes: MetaCyc_GJB5_4123_MONOMER

100. MNXR62045_i, EC 1.6.5.3
   5 H(+) + NADH(2-) + L-glutamine residue <-> 4 H(+) + an ubiquinol + NAD(+)  (intracellular)
   Genes: MetaCyc_GJB5_306_MONOMER or MetaCyc_GJB5_687_MONOMER or MetaCyc_GJB5_2065_MONOMER or MetaCyc_GJB5_2068_MONOMER or MetaCyc_GJB5_2069_MONOMER or MetaCyc_GJB5_2072_MONOMER or MetaCyc_GJB5_2079_MONOMER or MetaCyc_GJB5_5054_MONOMER or MetaCyc_GJB5_1056_MONOMER

101. MNXR63907_i, EC 1.10.3.10
   8 H(+) + 2 H2O + 2 L-glutamine residue <-> 8 H(+) + 2 an ubiquinol + dioxygen  (intracellular)
   Genes: MetaCyc_GJB5_6345_MONOMER or MetaCyc_GJB5_1750_MONOMER or MetaCyc_GJB5_1752_MONOMER or MetaCyc_GJB5_1753_MONOMER

102. MNXR63948_i, EC 1.3.5.2, 1.3.99.11
   (S)-dihydroorotate + L-glutamine residue <-> an ubiquinol + orotate  (intracellular)
   Genes: MetaCyc_GJB5_550_MONOMER

103. MNXR63912_i, EC 1.6.5.3, 1.6.5.9
   H(+) + NADH(2-) + L-glutamine residue <-> an ubiquinol + NAD(+)  (intracellular)
   Genes: MetaCyc_GJB5_687_MONOMER or MetaCyc_GJB5_2068_MONOMER or MetaCyc_GJB5_2072_MONOMER

104. MNXR64189_i, EC 1.3.5.1
   succinate(2-) + L-glutamine residue <-> an ubiquinol + fumarate(2-)  (intracellular)
   Genes: MetaCyc_GJB5_6060_MONOMER or MetaCyc_GJB5_460_MONOMER or MetaCyc_GJB5_462_MONOMER or MetaCyc_GJB5_463_MONOMER

105. MNXR63900_i, EC 1.1.5.3
   L-glutamine residue + sn-glycerol 3-phosphate(2-) <-> an ubiquinol + glycerone phosphate  (intracellular)
   Genes: MetaCyc_GJB5_2201_MONOMER or MetaCyc_GJB5_3307_MONOMER

106. MNXR63906_i, EC 1.10.3.-
   4 H(+) + 2 H2O + 2 L-glutamine residue <-> 4 H(+) + 2 an ubiquinol + dioxygen  (intracellular)
   Genes: MetaCyc_GJB5_194_MONOMER or MetaCyc_GJB5_195_MONOMER or MetaCyc_GJB5_1750_MONOMER or MetaCyc_GJB5_4918_MONOMER or MetaCyc_GJB5_4919_MONOMER or MetaCyc_GJB5_4985_MONOMER or MetaCyc_GJB5_4986_MONOMER

107. MNXR62587_i, EC 1.10.3.10, 1.10.3.11
   5 H(+) + 2 H2O + 2 L-glutamine residue <-> 5 H(+) + 2 an ubiquinol + dioxygen  (intracellular)
   Genes: MetaCyc_GJB5_194_MONOMER or MetaCyc_GJB5_195_MONOMER or MetaCyc_GJB5_1750_MONOMER or MetaCyc_GJB5_4918_MONOMER or MetaCyc_GJB5_4919_MONOMER or MetaCyc_GJB5_4985_MONOMER or MetaCyc_GJB5_4986_MONOMER

108. MNXR21696_i, EC 2.1.1.64
   H(+) + an ubiquinol + S-adenosyl-L-homocysteine <-> S-adenosyl-L-methionine + a demethylated ubiquinol  (intracellular)
   Genes: MetaCyc_GJB5_136_MONOMER

109. MNXR37815_i, EC 2.1.1.151
   H(+) + S-adenosyl-L-homocysteine + cobalt-precorrin-3 <-> S-adenosyl-L-methionine + cobalt-precorrin-2  (intracellular)
   Genes: MetaCyc_GJB5_3154_MONOMER

110. MNXR63613_i, EC 4.99.1.3
   4 H(+) + cobalt-precorrin-2 <-> precorrin-2(7-) + Co(2+)  (intracellular)

111. MNXR6043_i, EC 2.1.1.107
   S-adenosyl-L-homocysteine + precorrin-2(7-) <-> S-adenosyl-L-methionine + precorrin-1(8-)  (intracellular)
   Genes: MetaCyc_GJB5_2973_MONOMER

112. S-adenosyl-L-methionine:uroporphyrinogen-III C-methyltransferase, EC 2.1.1.107
   H(+) + S-adenosyl-L-homocysteine + precorrin-1(8-) <-> S-adenosyl-L-methionine + uroporphyrinogen III(8-)  (intracellular)
   Genes: MetaCyc_GJB5_5450_MONOMER

113. MNXR49860_i, EC 2.8.1.-
   H(+) + S-adenosyl-L-homocysteine + 5'-deoxyadenosine + L-methionine zwitterion + an unsulfurated sulfur acceptor + 2-methylthio-N-6-isopentyl adenosine-37 tRNA <-> 2 S-adenosyl-L-methionine + N-6-isopentyl adenosine-37 tRNA + S-sulfanyl-[acceptor]  (intracellular)
   Genes: MetaCyc_GJB5_461_MONOMER or MetaCyc_GJB5_643_MONOMER

114. MNXR49040_i, EC 2.8.1.6
   H(+) + biotin + 2 5'-deoxyadenosine + 2 L-methionine zwitterion + an unsulfurated sulfur acceptor <-> dethiobiotin(1-) + 2 S-adenosyl-L-methionine + S-sulfanyl-[acceptor]  (intracellular)
   Genes: MetaCyc_GJB5_5125_MONOMER

115. MNXR24845_i, EC 2.1.1.33
   S-adenosyl-L-homocysteine + N7-methylguanine46 in tRNA <-> guanine46 in tRNA + S-adenosyl-L-methionine  (intracellular)
   Genes: MetaCyc_GJB5_4550_MONOMER

116. MNXR710_i, EC 2.1.1.163
   H(+) + S-adenosyl-L-homocysteine + menaquinol-8 <-> S-adenosyl-L-methionine + 2-demethylmenaquinol-8  (intracellular)
   Genes: MetaCyc_GJB5_2703_MONOMER or MetaCyc_GJB5_2775_MONOMER

117. MNXR32316_i, EC 2.1.1.152
   H(+) + S-adenosyl-L-homocysteine + acetate + precorrin-6A <-> precorrin-5(8-) + S-adenosyl-L-methionine + H2O  (intracellular)
   Genes: MetaCyc_GJB5_1556_MONOMER

118. S-adenosyl-L-methionine:fluoride adenosyltransferase, EC 2.5.1.63
   5'-deoxy-5'-fluoroadenosine + L-methionine zwitterion <-> S-adenosyl-L-methionine + fluoride  (intracellular)

119. MNXR24116_i
   H(+) + S-adenosyl-L-homocysteine + a [protein]-N5-methyl-L-glutamine <-> S-adenosyl-L-methionine + a [protein]-L-glutamine  (intracellular)
   Genes: MetaCyc_GJB5_140_MONOMER

120. MNXR61515_i, EC 2.3.2.13
   an alkylamine + a [protein]-L-glutamine <-> NH4(+) + a protein-N5-alkylglutamine  (intracellular)
   Genes: MetaCyc_GJB5_3559_MONOMER or MetaCyc_GJB5_3820_MONOMER or MetaCyc_GJB5_3822_MONOMER

121. MNXR61471_i, EC 1.7.2.2
   7 H(+) + nitrite + 6 a reduced c-type cytochrome <-> NH4(+) + 2 H2O + 6 ferricytochrome c  (intracellular)

122. MNXR61976_i, EC 1.7.2.-
   H2O + 2 ferricytochrome c + hydroxylamine <-> 5 H(+) + nitrite + 2 a reduced c-type cytochrome  (intracellular)
   Genes: MetaCyc_GJB5_4630_MONOMER

123. MNXR61915_i, EC 1.11.1.5
   2 H2O + 2 ferricytochrome c <-> 2 a reduced c-type cytochrome + hydrogen peroxide  (intracellular)
   Genes: MetaCyc_GJB5_2127_MONOMER

124. MNXR64192_i, EC 1.8.2.1
   H2O + 2 ferricytochrome c + HSO(3)(-) <-> 2 a reduced c-type cytochrome + sulfate  (intracellular)
   Genes: MetaCyc_GJB5_4265_MONOMER

125. MNXR61914_i, EC 1.9.3.1
   2 H2O + 4 ferricytochrome c <-> 4 a reduced c-type cytochrome + dioxygen  (intracellular)
   Genes: MetaCyc_GJB5_6302_MONOMER or MetaCyc_GJB5_6304_MONOMER or MetaCyc_GJB5_29_MONOMER or MetaCyc_GJB5_1043_MONOMER or MetaCyc_GJB5_1045_MONOMER or MetaCyc_GJB5_6303_MONOMER or MetaCyc_GJB5_33_MONOMER or MetaCyc_GJB5_34_MONOMER or MetaCyc_GJB5_1044_MONOMER or MetaCyc_GJB5_1751_MONOMER

126. MNXR61999_i, EC 1.1.2.3
   (S)-lactate + 2 ferricytochrome c <-> 2 a reduced c-type cytochrome + pyruvate  (intracellular)
   Genes: MetaCyc_GJB5_6049_MONOMER or MetaCyc_GJB5_3097_MONOMER or MetaCyc_GJB5_3448_MONOMER

127. MNXR63084_i
   a reduced c-type cytochrome + an oxidized cytochrome c554 <-> a reduced cytochrome c554 + ferricytochrome c  (intracellular)

128. MNXR61920_i, EC 1.1.2.4
   2 H(+) + 2 a reduced c-type cytochrome + pyruvate <-> 2 ferricytochrome c + (R)-lactate  (intracellular)
   Genes: MetaCyc_GJB5_6022_MONOMER or MetaCyc_GJB5_2939_MONOMER

129. 2-Acetolactate pyruvate-lyase (carboxylating), EC 2.2.1.6
   pyruvate + 2-Hydroxyethyl-ThPP <-> H(+) + 2-acetyllactate + Thiamine diphosphate  (intracellular)
   Genes: MRAD2831_RS33665 [Mrad2831_0336] or MRAD2831_RS36465 [Mrad2831_0899] or MRAD2831_RS42455 [Mrad2831_2117] or MRAD2831_RS43880 [Mrad2831_2397] or MRAD2831_RS58265 [Mrad2831_5323] or ilvN [Mrad2831_5324] or MRAD2831_RS61515 [Mrad2831_5983]

130. MNXR63289_i
   H(+) + 2-acetyllactate + an oxidized electron acceptor <-> CO(2) + butane-2,3-dione + AH2  (intracellular)